AGORA2 Ruminococcus flavefaciens ATCC 19208: Phenylalanine metabolism
Organism: Ruminococcus flavefaciens ATCC 19208
11 reactions and 13 genes.

reaction | equation | compartment | EC | gene rule | PMID
DDPA: 3-deoxy-D-arabino-heptulosonate 7-phosphate synthetase | D-Erythrose 4-phosphate + H2O + Phosphoenolpyruvate -> 2-Dehydro-3-deoxy-D-arabino-heptonate 7-phosphate + phosphate | cytosol | 4.1.2.15 | unknown genes and (g.210295.CDS.2301 or g.210295.CDS.122) | -
DHQS: 3-dehydroquinate synthase | 2-Dehydro-3-deoxy-D-arabino-heptonate 7-phosphate -> 3-Dehydroquinate + phosphate | cytosol | 4.2.3.4 | g.210295.CDS.140 | -
DHQTi: 3-dehydroquinate dehydratase, irreversible | 3-Dehydroquinate -> 3-Dehydroshikimate + H2O | cytosol | 4.2.1.10 | g.210295.CDS.2854 | -
SHK3Dr: shikimate dehydrogenase | 3-Dehydroshikimate + H+ + NADPH <-> NADP+ + Shikimate | cytosol | 1.1.1.25 | g.210295.CDS.2713 | -
SHKK: shikimate kinase | ATP + Shikimate -> ADP + H+ + Shikimate 5-phosphate | cytosol | 2.7.1.71 | g.210295.CDS.1840 or g.210295.CDS.2865 | -
PSCVT: 3-phosphoshikimate 1-carboxyvinyltransferase | Phosphoenolpyruvate + Shikimate 5-phosphate <-> 5-O-(1-Carboxyvinyl)-3-phosphoshikimate + phosphate | cytosol | 2.5.1.19 | g.210295.CDS.322 | -
CHORS: chorismate synthase | 5-O-(1-Carboxyvinyl)-3-phosphoshikimate -> chorismate + phosphate | cytosol | 4.2.3.5 | g.210295.CDS.477 or g.210295.CDS.2214 | -
CHORM: chorismate mutase | chorismate -> Prephenate | cytosol | 5.4.99.5 | - | -
PPNDH: prephenate dehydratase | H+ + Prephenate -> CO2 + H2O + keto-phenylpyruvate | cytosol | 4.2.1.51 | g.210295.CDS.251 | -
PHETA1: Phenylalanine Transaminase | 2-Oxoglutarate + L-phenylalanine <-> L-glutamate + keto-phenylpyruvate | cytosol | 2.6.1.1, 2.6.1.42, 2.6.1.5, 2.6.1.57, 2.6.1.58, 2.6.1.9 | g.210295.CDS.1171 and unknown gene | -
HOPNTAL: 4-hydroxy-2-oxopentanoate aldolase | 4-Hydroxy-2-oxopentanoate -> Acetaldehyde + Pyruvate | cytosol | 4.1.3.39 | g.210295.CDS.1651 or g.210295.CDS.1651 | -